Halo_GEM_v1 (Halo-GEM): cob(II)yrinate a,c-diamide biosynthesis II (late cobalt incorporation)
Organism: an organism that the file does not name
10 reactions and 9 genes.

1. precorrin-6B (C15) methyltransferase
   precorrin-6B + H+ + S-Adenosyl-L-methionine -> S-adenosyl-L-homocysteine + CO2 + precorrin-7  (cytosol)
   Genes: TD01GL001474

2. precorrin-7 (C5) methyltransferase
   precorrin-7 + S-Adenosyl-L-methionine -> S-adenosyl-L-homocysteine + precorrin-8x + 2 H+  (cytosol)
   Genes: TD01GL001474

3. precorrin-8x methylmutase, EC 5.4.99.61
   precorrin-8x + H+ <-> hydrogenobyrinate  (cytosol)
   Genes: TD01GL001470

4. hydrogenobyrinate a,c-diamide synthase, EC 6.3.5.9
   2 ATP + hydrogenobyrinate + 2 L-glutamine + 2 H2O -> 2 ADP + hydrogenobyrinate a,c-diamide + 2 L-glutamate + 2 H+ + 2 phosphate  (cytosol)
   Genes: TD01GL001466

5. cobaltochelatase, EC 6.6.1.2
   ATP + Co2+ + hydrogenobyrinate a,c-diamide + H2O -> ADP + cob(II)yrinate a,c-diamide + 3 H+ + phosphate  (cytosol)
   Genes: TD01GL001468

6. precorrin-3B (C17)-methyltransferase, EC 2.1.1.131
   precorrin-3B + S-Adenosyl-L-methionine -> S-adenosyl-L-homocysteine + precorrin-4 + 2 H+  (cytosol)
   Genes: TD01GL001472

7. precorrin-4 (C11)-methyltransferase, EC 2.1.1.133
   precorrin-4 + S-Adenosyl-L-methionine -> S-adenosyl-L-homocysteine + precorrin-5 + H+  (cytosol)
   Genes: TD01GL001476

8. precorrin-5 (C1)-methyltransferase, EC 2.1.1.152
   precorrin-5 + S-Adenosyl-L-methionine + H2O -> acetate + S-adenosyl-L-homocysteine + precorrin-6A + 2 H+  (cytosol)
   Genes: TD01GL001477

9. precorrin-6A reductase, EC 1.3.1.54
   precorrin-6B + NADP+ <-> precorrin-6A + NADPH + H+  (cytosol)
   Genes: TD01GL001473

10. precorrin-2 (C20)-methyltransferase, EC 2.1.1.130
   precorrin-2 + S-Adenosyl-L-methionine -> S-adenosyl-L-homocysteine + precorrin-3A + H+  (cytosol)
   Genes: TD01GL001471

Genes: TD01GL001474, TD01GL001470, TD01GL001476, TD01GL001472, TD01GL001471, TD01GL001473, TD01GL001468, TD01GL001466, TD01GL001477